Butanoate metabolism in Escherichia coli P0301867 11
Subsystem of AGORA2 Escherichia coli P0301867 11, a genome-scale metabolic model of Escherichia coli P0301867 11, version 2.01. It holds 9 reactions and 10 genes.

reaction | equation | compartment | EC | gene rule | PMID
(S)-3-Hydroxybutanoyl-coa[c] 3-epimerase | (S)-3-hydroxybutanoyl-CoA(4-) <-> (R)-3-hydroxybutanoyl-CoA(4-) | cytosol | 5.1.2.3 | ECP030186711_RS13165 or ECP030186711_RS21640 | -
Acetyl-CoA:acetoacetyl-CoA transferase, reversible | Acetoacetyl-CoA + Acetate <-> Acetoacetate + Acetyl-CoA | cytosol | 2.8.3.8 | (ECP030186711_RS12575 or ECP030186711_RS09705) and (ECP030186711_RS12580 or ECP030186711_RS09705) | -
(R)-3-Hydroxybutanoate:NAD+ oxidoreductase | (R)-3-hydroxybutyrate + NAD+ <-> Acetoacetate + H+ + NADH | cytosol | 1.1.1.30 | ECP030186711_RS15015 | -
Acetyl-CoA:butyrate-CoA transferase, reversible | Acetate + Butanoyl-CoA <-> Acetyl-CoA + Butyrate | cytosol | 2.8.3.8 | (ECP030186711_RS12575 or ECP030186711_RS09705) and (ECP030186711_RS12580 or ECP030186711_RS09705) | -
glutaryl-CoA dehydrogenase | FAD + glutaryl-CoA(5-) + H+ -> crotonoyl-CoA(4-) + CO2 + FADH2 | cytosol | 1.3.8.6 | - | -
acyl-CoA dehydrogenase (butanoyl-CoA) | crotonoyl-CoA(4-) + H+ + NADH <-> Butanoyl-CoA + NAD+ | cytosol | 1.3.8.1 | ECP030186711_RS01870 | -
malate decarboxylating oxidoreductase (decarboxylating) | D-Malate + NAD+ -> CO2 + NADH + Pyruvate | cytosol | 1.1.1.83 | ECP030186711_RS10260 and ECP030186711_RS10260 | -
succinate-semialdehyde dehydrogenase (NAD), reversible | H2O + NAD+ + Succinic semialdehyde <-> 2 H+ + NADH + Succinate | cytosol | 1.2.1.16, 1.2.1.24 | ECP030186711_RS08780 | -
succinate-semialdehyde dehydrogenase (NADP), reversible | H2O + NADP+ + Succinic semialdehyde <-> 2 H+ + NADPH + Succinate | cytosol | 1.2.1.16 | ECP030186711_RS14630 | -

Genes: ECP030186711_RS13165, ECP030186711_RS21640, ECP030186711_RS12575, ECP030186711_RS09705, ECP030186711_RS12580, ECP030186711_RS01870, ECP030186711_RS15015, ECP030186711_RS10260, ECP030186711_RS08780, ECP030186711_RS14630